# Biosynthesis of cofactors - Pseudothermotoga hypogea
KEGG pathway phy01240
Organism: Pseudothermotoga hypogea (Prokaryotes > Bacteria > Thermotogota > Pseudothermotoga)
Derived from the reference map by orthology, which does not show that the pathway is active here.
Only part of this genome's gene assignments is listed here.
Class: Pathway map

## Coenzyme A biosynthesis, pantothenate => CoA (module M00120, complete in this genome)
Step 1: Pantothenate => D-4'-Phosphopantothenate. ATP + Pantothenate <=> ADP + D-4'-Phosphopantothenate (R03018, EC 2.7.1.33). Catalysed by type III pantothenate kinase: AJ81_10465.
Step 2: D-4'-Phosphopantothenate => (R)-4'-Phosphopantothenoyl-L-cysteine. CTP + D-4'-Phosphopantothenate + L-Cysteine <=> CMP + Diphosphate + (R)-4'-Phosphopantothenoyl-L-cysteine (R04231, EC 6.3.2.5). Catalysed by phosphopantothenoylcysteine decarboxylase / phosphopantothenate---cysteine ligase: AJ81_01325.
Step 3: (R)-4'-Phosphopantothenoyl-L-cysteine => Pantetheine 4'-phosphate. (R)-4'-Phosphopantothenoyl-L-cysteine <=> Pantetheine 4'-phosphate + CO2 (R03269, EC 4.1.1.36). Catalysed by phosphopantothenoylcysteine decarboxylase / phosphopantothenate---cysteine ligase: AJ81_01325.
Step 4: Pantetheine 4'-phosphate => Dephospho-CoA. ATP + Pantetheine 4'-phosphate <=> Diphosphate + Dephospho-CoA (R03035, EC 2.7.7.3). Catalysed by pantetheine-phosphate adenylyltransferase: AJ81_00500.
Step 5: Dephospho-CoA => CoA. ATP + Dephospho-CoA <=> ADP + CoA (R00130, EC 2.7.1.24). Catalysed by dephospho-CoA kinase: AJ81_05130.

## C1-unit interconversion, prokaryotes (module M00140, complete in this genome)
Step 1: Tetrahydrofolate => 5,10-Methylenetetrahydrofolate. 5,10-Methylenetetrahydrofolate + Glycine + H2O <=> Tetrahydrofolate + L-Serine (R00945, EC 2.1.2.1). Catalysed by glycine hydroxymethyltransferase: glyA (AJ81_10505).
Step 2: 5,10-Methylenetetrahydrofolate <=> 5,10-Methenyltetrahydrofolate. 5,10-Methylenetetrahydrofolate + NADP+ <=> 5,10-Methenyltetrahydrofolate + NADPH (R01220, EC 1.5.1.5). Catalysed by methylenetetrahydrofolate dehydrogenase (NADP+) / methenyltetrahydrofolate cyclohydrolase: AJ81_08365.
Step 3: 5,10-Methenyltetrahydrofolate <=> 10-Formyltetrahydrofolate. 5,10-Methenyltetrahydrofolate + H2O <=> 10-Formyltetrahydrofolate + H+ (R01655, EC 3.5.4.9). Catalysed by methylenetetrahydrofolate dehydrogenase (NADP+) / methenyltetrahydrofolate cyclohydrolase: AJ81_08365; methenyltetrahydrofolate cyclohydrolase: AJ81_00565.
Step 4: 10-Formyltetrahydrofolate => Tetrahydrofolate. Tetrahydrofolate + Formate + ATP <=> ADP + Orthophosphate + 10-Formyltetrahydrofolate (R00943, EC 6.3.4.3). Catalysed by formate--tetrahydrofolate ligase: AJ81_08360.

## De novo pyrimidine biosynthesis, glutamine (+ PRPP) => UMP (module M00051, partly present)
Step 1: L-Glutamine => Carbamoyl phosphate. 2 ATP + L-Glutamine + HCO3- + H2O <=> 2 ADP + Orthophosphate + L-Glutamate + Carbamoyl phosphate (R00575, EC 6.3.5.5). Catalysed by carbamoyl-phosphate synthase large subunit: carB (AJ81_04940); carbamoyl-phosphate synthase small subunit: AJ81_04935.
Step 2: Carbamoyl phosphate => N-Carbamoyl-L-aspartate. Carbamoyl phosphate + L-Aspartate <=> Orthophosphate + N-Carbamoyl-L-aspartate (R01397, EC 2.1.3.2). Catalysed by aspartate carbamoyltransferase catalytic subunit: AJ81_06055.
Step 3: N-Carbamoyl-L-aspartate => (S)-Dihydroorotate. (S)-Dihydroorotate + H2O <=> N-Carbamoyl-L-aspartate (R01993, EC 3.5.2.3). Catalysed by dihydroorotase: AJ81_06060.
Step 4: (S)-Dihydroorotate => Orotate. (S)-Dihydroorotate + Fumarate <=> Orotate + Succinate (R01867, EC 1.3.98.1). Catalysed by dihydroorotate dehydrogenase (fumarate): AJ81_02475. Alternatively: (S)-Dihydroorotate + NAD+ <=> Orotate + H+ + NADH (R01869, EC 1.3.1.14). Catalysed by dihydroorotate dehydrogenase (NAD+) catalytic subunit: AJ81_06070.
Step 5: Orotate + 5-Phospho-alpha-D-ribose 1-diphosphate => Orotidine 5'-phosphate. Orotidine 5'-phosphate + Diphosphate <=> Orotate + 5-Phospho-alpha-D-ribose 1-diphosphate (R01870, EC 2.4.2.10). Catalysed by orotate phosphoribosyltransferase: AJ81_06085.
Step 6: Orotidine 5'-phosphate => UMP. Orotidine 5'-phosphate <=> UMP + CO2 (R00965, EC 4.1.1.23). Catalysed by orotidine-5'-phosphate decarboxylase: AJ81_06080.

## Pimeloyl-ACP biosynthesis, BioC-BioH pathway, malonyl-ACP => pimeloyl-ACP (module M00572, partly present)
Step 1: Malonyl-[acyl-carrier protein] => Malonyl-[acp] methyl ester. Reaction R09543.
Step 2: Malonyl-[acp] methyl ester => 3-Ketoglutaryl-[acp] methyl ester. Malonyl-[acp] methyl ester + Malonyl-[acyl-carrier protein] <=> 3-Ketoglutaryl-[acp] methyl ester + CO2 + Acyl-carrier protein (R10115, EC 2.3.1.179). Catalysed by 3-oxoacyl-[acyl-carrier-protein] synthase II: AJ81_00640.
Step 3: 3-Ketoglutaryl-[acp] methyl ester => 3-Hydroxyglutaryl-[acp] methyl ester. 3-Ketoglutaryl-[acp] methyl ester + NADPH + H+ <=> 3-Hydroxyglutaryl-[acp] methyl ester + NADP+ (R10116, EC 1.1.1.100). Catalysed by 3-oxoacyl-[acyl-carrier protein] reductase: AJ81_08940, AJ81_09690.
Step 4: 3-Hydroxyglutaryl-[acp] methyl ester => Enoylglutaryl-[acp] methyl ester. 3-Hydroxyglutaryl-[acp] methyl ester <=> Enoylglutaryl-[acp] methyl ester + H2O (R10117, EC 4.2.1.59). Catalysed by 3-hydroxyacyl-[acyl-carrier-protein] dehydratase: AJ81_00635.
Step 5: Enoylglutaryl-[acp] methyl ester => Glutaryl-[acp] methyl ester. Reaction R10118.
Step 6: Glutaryl-[acp] methyl ester => 3-Ketopimeloyl-[acp] methyl ester. Glutaryl-[acp] methyl ester + Malonyl-[acyl-carrier protein] <=> 3-Ketopimeloyl-[acp] methyl ester + CO2 + Acyl-carrier protein (R10119, EC 2.3.1.179). Catalysed by 3-oxoacyl-[acyl-carrier-protein] synthase II: AJ81_00640.
Step 7: 3-Ketopimeloyl-[acp] methyl ester => 3-Hydroxypimeloyl-[acp] methyl ester. 3-Ketopimeloyl-[acp] methyl ester + NADPH + H+ <=> 3-Hydroxypimeloyl-[acp] methyl ester + NADP+ (R10120, EC 1.1.1.100). Catalysed by 3-oxoacyl-[acyl-carrier protein] reductase: AJ81_08940, AJ81_09690.
Step 8: 3-Hydroxypimeloyl-[acp] methyl ester => Enoylpimeloyl-[acp] methyl ester. 3-Hydroxypimeloyl-[acp] methyl ester <=> Enoylpimeloyl-[acp] methyl ester + H2O (R10121, EC 4.2.1.59). Catalysed by 3-hydroxyacyl-[acyl-carrier-protein] dehydratase: AJ81_00635.
Step 9: Enoylpimeloyl-[acp] methyl ester => Pimeloyl-[acyl-carrier protein] methyl ester. Reaction R10122.
Step 10: Pimeloyl-[acyl-carrier protein] methyl ester => Pimeloyl-[acyl-carrier protein]. Reaction R09725.

## Pantothenate biosynthesis, valine/L-aspartate => pantothenate (module M00119, partly present)
Step 1: L-Valine <=> 3-Methyl-2-oxobutanoic acid. L-Valine + 2-Oxoglutarate <=> 3-Methyl-2-oxobutanoic acid + L-Glutamate (R01214, EC 2.6.1.42). Catalysed by branched-chain amino acid aminotransferase: AJ81_01785.
Step 2: 3-Methyl-2-oxobutanoic acid => 2-Dehydropantoate. 5,10-Methylenetetrahydrofolate + 3-Methyl-2-oxobutanoic acid + H2O <=> Tetrahydrofolate + 2-Dehydropantoate (R01226, EC 2.1.2.11). Catalysed by 3-methyl-2-oxobutanoate hydroxymethyltransferase: AJ81_06420.
Step 3: 2-Dehydropantoate => (R)-Pantoate. Reaction R02472.
Step 4: New starting compound: L-Aspartate => beta-Alanine. L-Aspartate <=> beta-Alanine + CO2 (R00489, EC 4.1.1.11). Catalysed by aspartate 1-decarboxylase: AJ81_07500.
Step 5: (R)-Pantoate + beta-Alanine => Pantothenate. ATP + (R)-Pantoate + beta-Alanine <=> AMP + Diphosphate + Pantothenate (R02473, EC 6.3.2.1). Catalysed by pantoate--beta-alanine ligase: AJ81_05100.

## Molybdenum cofactor biosynthesis, GTP => molybdenum cofactor (module M00880, partly present)
Step 1: GTP => (8S)-3',8-Cyclo-7,8-dihydroguanosine 5'-triphosphate. GTP + S-Adenosyl-L-methionine + Reduced acceptor <=> (8S)-3',8-Cyclo-7,8-dihydroguanosine 5'-triphosphate + 5'-Deoxyadenosine + L-Methionine + Acceptor (R09394, EC 4.1.99.22). Catalysed by GTP 3',8-cyclase: AJ81_06280.
Step 2: (8S)-3',8-Cyclo-7,8-dihydroguanosine 5'-triphosphate => Precursor Z. (8S)-3',8-Cyclo-7,8-dihydroguanosine 5'-triphosphate + H2O <=> Precursor Z + Diphosphate (R11372, EC 4.6.1.17). Catalysed by cyclic pyranopterin monophosphate synthase: moaC (AJ81_06275).
Step 3: Precursor Z => Molybdopterin. Reaction R09395.
Step 4: Molybdopterin => Adenylated molybdopterin. ATP + Molybdopterin <=> Diphosphate + Adenylated molybdopterin (R09726, EC 2.7.7.75). Catalysed by molybdopterin adenylyltransferase: AJ81_01740.
Step 5: Adenylated molybdopterin => Molybdoenzyme molybdenum cofactor. Adenylated molybdopterin + Molybdate <=> Molybdoenzyme molybdenum cofactor + AMP + H2O (R09735, EC 2.10.1.1). Catalysed by molybdopterin molybdotransferase: AJ81_01735, AJ81_01745.

## Adenine ribonucleotide biosynthesis, IMP => ADP,ATP (module M00049, partly present)
Step 1: IMP => N6-(1,2-Dicarboxyethyl)-AMP. GTP + IMP + L-Aspartate <=> GDP + Orthophosphate + N6-(1,2-Dicarboxyethyl)-AMP (R01135, EC 6.3.4.4). Catalysed by adenylosuccinate synthase: AJ81_02810.
Step 2: N6-(1,2-Dicarboxyethyl)-AMP => AMP. N6-(1,2-Dicarboxyethyl)-AMP <=> Fumarate + AMP (R01083, EC 4.3.2.2). Catalysed by adenylosuccinate lyase: AJ81_02815.
Step 3: AMP => ADP. ATP + AMP <=> 2 ADP (R00127, EC 2.7.4.3). Catalysed by adenylate kinase: AJ81_00900.
Step 4: ADP => ATP. Reaction R00331.

## Pyrimidine ribonucleotide biosynthesis, UMP => UDP/UTP,CDP/CTP (module M00052, partly present)
Step 1: UMP <=> UDP. ATP + UMP <=> ADP + UDP (R00158, EC 2.7.4.22). Catalysed by uridylate kinase: pyrH (AJ81_10800).
Step 2: UDP <=> UTP. Reaction R00156.
Step 3: UTP => CTP. ATP + UTP + Ammonia <=> ADP + Orthophosphate + CTP (R00571, EC 6.3.4.2). Catalysed by CTP synthase: pyrG (AJ81_03640). Alternatively: ATP + UTP + L-Glutamine + H2O <=> ADP + Orthophosphate + CTP + L-Glutamate (R00573, EC 6.3.4.2). Catalysed by CTP synthase: pyrG.
Step 4: CTP <=> CDP. Reaction R00570.

## Further reactions
* L-Glutamate => L-Glutamyl-tRNA(Glu). tRNA(Glu) + L-Glutamate + ATP <=> L-Glutamyl-tRNA(Glu) + Diphosphate + AMP (R05578, EC 6.1.1.17, 6.1.1.24). Catalysed by glutamyl-tRNA synthetase: AJ81_08420; nondiscriminating glutamyl-tRNA synthetase: gltX (AJ81_10495).
* Riboflavin => FMN. ATP + Riboflavin <=> ADP + FMN (R00549, EC 2.7.1.26). Catalysed by riboflavin kinase / FMN adenylyltransferase: AJ81_01945.
* FMN => FAD. ATP + FMN <=> Diphosphate + FAD (R00161, EC 2.7.7.2). Catalysed by riboflavin kinase / FMN adenylyltransferase: AJ81_01945.
* Adenylyl-[sulfur-carrier protein] => Thiocarboxy-[sulfur-carrier protein]. [Enzyme]-S-sulfanylcysteine + Adenylyl-[sulfur-carrier protein] + Reduced acceptor <=> AMP + Thiocarboxy-[sulfur-carrier protein] + [Enzyme]-cysteine + Acceptor (R07461, EC 2.8.1.4). Catalysed by tRNA uracil 4-sulfurtransferase: AJ81_09550.
* L-Tyrosine => Iminoglycine. L-Tyrosine + S-Adenosyl-L-methionine + Reduced acceptor <=> Iminoglycine + 4-Cresol + 5'-Deoxyadenosine + L-Methionine + Acceptor (R10246, EC 4.1.99.19). Catalysed by 2-iminoacetate synthase: AJ81_02900.
* Cob(II)yrinate a,c diamide => Adenosyl cobyrinate a,c diamide. 2 ATP + 2 Cob(II)yrinate a,c diamide + [Reduced NADPH---hemoprotein reductase] <=> 2 Triphosphate + 2 Adenosyl cobyrinate a,c diamide + [Oxidized NADPH---hemoprotein reductase] (R12184, EC 2.5.1.17). Catalysed by cob(I)alamin adenosyltransferase: AJ81_01035.
* Nicotinate D-ribonucleotide => Deamino-NAD+. ATP + Nicotinate D-ribonucleotide <=> Diphosphate + Deamino-NAD+ (R03005, EC 2.7.7.18). Catalysed by nicotinate-nucleotide adenylyltransferase: nadD (AJ81_04725).
* Deamino-NAD+ => NAD+. ATP + Deamino-NAD+ + Ammonia <=> AMP + Diphosphate + NAD+ (R00189, EC 6.3.1.5). Catalysed by NAD+ synthase: AJ81_00075.
* Deamino-NAD+ => NAD+. ATP + Deamino-NAD+ + L-Glutamine + H2O <=> AMP + Diphosphate + NAD+ + L-Glutamate (R00257, EC 6.3.5.1). Catalysed by NAD+ synthase (glutamine-hydrolysing): AJ81_08675.
* D-Fructose 6-phosphate => D-Mannose 6-phosphate. D-Mannose 6-phosphate <=> D-Fructose 6-phosphate (R00772, EC 5.3.1.8). Catalysed by mannose-6-phosphate isomerase: AJ81_07825.
* 7,8-Dihydroneopterin => 6-(Hydroxymethyl)-7,8-dihydropterin. 7,8-Dihydroneopterin <=> Glycolaldehyde + 6-(Hydroxymethyl)-7,8-dihydropterin (R03504, EC 4.1.2.25). Catalysed by dihydroneopterin aldolase / 2-amino-4-hydroxy-6-hydroxymethyldihydropteridine diphosphokinase: acpS (AJ81_07015).
* 6-(Hydroxymethyl)-7,8-dihydropterin => Dihydropteroate. 6-(Hydroxymethyl)-7,8-dihydropterin + 4-Aminobenzoate <=> Dihydropteroate + H2O (R03066, EC 2.5.1.15). Catalysed by dihydropteroate synthase: AJ81_03775.
* 6-Hydroxymethyl-7,8-dihydropterin diphosphate => Dihydropteroate. 6-Hydroxymethyl-7,8-dihydropterin diphosphate + 4-Aminobenzoate <=> Diphosphate + Dihydropteroate (R03067, EC 2.5.1.15). Catalysed by dihydropteroate synthase: AJ81_03775.
* Dihydropteroate => Dihydrofolate. ATP + Dihydropteroate + L-Glutamate <=> ADP + Orthophosphate + Dihydrofolate (R02237, EC 6.3.2.12, 6.3.2.17). Catalysed by dihydrofolate synthase / folylpolyglutamate synthase: AJ81_03450.
* Thiamin monophosphate => Thiamine. Thiamin monophosphate + H2O <=> Thiamine + Orthophosphate (R02135, EC 3.1.3.1). Catalysed by alkaline phosphatase: AJ81_04420, AJ81_09840.
* Thiamine => Thiamin diphosphate. ATP + Thiamine <=> AMP + Thiamin diphosphate (R00619, EC 2.7.6.2). Catalysed by thiamine pyrophosphokinase: AJ81_07940.
* Dethiobiotin => Biotin. Dethiobiotin + Sulfur donor + 2 S-Adenosyl-L-methionine + 2 e- + 2 H+ <=> Biotin + 2 L-Methionine + 2 5'-Deoxyadenosine (R01078, EC 2.8.1.6). Catalysed by biotin synthase: AJ81_02890.
* (2R)-O-Phospho-3-sulfolactate => (2R)-3-Sulfolactate. (2R)-O-Phospho-3-sulfolactate + H2O <=> (2R)-3-Sulfolactate + Orthophosphate (R05789, EC 3.1.3.71). Catalysed by 2-phosphosulfolactate phosphatase: AJ81_02060.
* Octanoyl-[acp] => [Glycine cleavage system H]-N6-octanoyl-L-lysine. Octanoyl-[acp] + Glycine cleavage system H <=> [Glycine cleavage system H]-N6-octanoyl-L-lysine + Acyl-carrier protein (R12428, EC 2.3.1.181). Catalysed by lipoyl(octanoyl) transferase: AJ81_05500.
* D-Ribose 5-phosphate + D-Glyceraldehyde 3-phosphate + L-Glutamine => Pyridoxal phosphate. D-Ribose 5-phosphate + D-Glyceraldehyde 3-phosphate + L-Glutamine <=> Pyridoxal phosphate + L-Glutamate + 3 H2O + Orthophosphate (R10089, EC 4.3.3.6). Catalysed by pyridoxal 5'-phosphate synthase pdxS subunit: AJ81_03000; pyridoxal 5'-phosphate synthase pdxT subunit: AJ81_02995.
* 7,8-Dihydroneopterin 3'-triphosphate => 7,8-Dihydroneopterin. 7,8-Dihydroneopterin 3'-triphosphate + 3 H2O <=> 7,8-Dihydroneopterin + 3 Orthophosphate (R04620, EC 3.1.3.1). Catalysed by alkaline phosphatase: AJ81_04420, AJ81_09840.
* GTP => 7,8-Dihydroneopterin 3'-triphosphate. GTP + H2O <=> 7,8-Dihydroneopterin 3'-triphosphate + Formate (R00424, EC 3.5.4.16). Catalysed by GTP cyclohydrolase IB: AJ81_01385.
* 7,8-Dihydroneopterin 3'-triphosphate => 6-Pyruvoyltetrahydropterin. 7,8-Dihydroneopterin 3'-triphosphate <=> 6-Pyruvoyltetrahydropterin + Triphosphate (R04286, EC 4.2.3.12). Catalysed by 6-pyruvoyltetrahydropterin/6-carboxytetrahydropterin synthase: AJ81_01390.
* NAD+ => NADP+. ATP + NAD+ <=> ADP + NADP+ (R00104, EC 2.7.1.23). Catalysed by NAD+ kinase: AJ81_02165.
* 6-Hydroxymethyl-7,8-dihydropterin diphosphate => N-[(7,8-Dihydropterin-6-yl)methyl]-4-(beta-D-ribofuranosyl)aniline 5'-phosphate. 6-Hydroxymethyl-7,8-dihydropterin diphosphate + 4-(beta-D-Ribofuranosyl)aniline 5'-phosphate <=> N-[(7,8-Dihydropterin-6-yl)methyl]-4-(beta-D-ribofuranosyl)aniline 5'-phosphate + Diphosphate (R10339, EC 2.5.1.105). Catalysed by 7,8-dihydropterin-6-yl-methyl-4-(beta-D-ribofuranosyl)aminobenzene 5'-phosphate synthase: AJ81_09810.
* Tetrahydrofolate <=> THF-L-glutamate. ATP + Tetrahydrofolate + L-Glutamate <=> ADP + Orthophosphate + THF-L-glutamate (R00942, EC 6.3.2.17). Catalysed by dihydrofolate synthase / folylpolyglutamate synthase: AJ81_03450.
* Enzyme N6-(dihydrolipoyl)lysine <=> Enzyme N6-(lipoyl)lysine. Enzyme N6-(dihydrolipoyl)lysine + NAD+ <=> Enzyme N6-(lipoyl)lysine + NADH + H+ (R07618, EC 1.8.1.4). Catalysed by dihydrolipoyl dehydrogenase: AJ81_02665.
* L-Methionine => S-Adenosyl-L-methionine. Orthophosphate + Diphosphate + S-Adenosyl-L-methionine <=> ATP + L-Methionine + H2O (R00177, EC 2.5.1.6). Catalysed by S-adenosylmethionine synthetase: AJ81_10395.
* Nicotinamide => Nicotinate. Nicotinamide + H2O <=> Nicotinate + Ammonia (R01268, EC 3.5.1.19). Catalysed by nicotinamidase/pyrazinamidase: AJ81_03010.
* Nicotinate => Nicotinate D-ribonucleotide. Nicotinate D-ribonucleotide + Diphosphate + ADP + Orthophosphate <=> Nicotinate + 5-Phospho-alpha-D-ribose 1-diphosphate + ATP + H2O + H+ (R01724, EC 6.3.4.21). Catalysed by nicotinate phosphoribosyltransferase: AJ81_03005.
* Cob(I)alamin => Cobamide coenzyme. ATP + Cob(I)alamin <=> Triphosphate + Cobamide coenzyme (R01492, EC 2.5.1.17). Catalysed by cob(I)alamin adenosyltransferase: AJ81_01035.
* L-Cysteine => [Enzyme]-S-sulfanylcysteine. [Enzyme]-cysteine + L-Cysteine <=> [Enzyme]-S-sulfanylcysteine + L-Alanine (R07460, EC 2.8.1.7). Catalysed by cysteine desulfurase: AJ81_10255, AJ81_10265.
* THF-polyglutamate <=> THF-polyglutamate. ATP + THF-polyglutamate(n) + L-Glutamate <=> ADP + Orthophosphate + THF-polyglutamate(n+1) (R04241, EC 6.3.2.17). Catalysed by dihydrofolate synthase / folylpolyglutamate synthase: AJ81_03450.

## Modules complete in this genome
* C1-unit interconversion, prokaryotes (M00140)
* Coenzyme A biosynthesis, pantothenate => CoA (M00120)
* Pyridoxal phosphate biosynthesis, R5P + glyceraldehyde-3P + glutamine => pyridoxal-P (M00916)
